Path2Models BMID000000141761: Tyrosine metabolism
Organism: Sulfuricurvum kujiense (strain ATCC BAA-921 / DSM 16994 / JCM 11577 / YK-1)
7 reactions and 3 genes.
The model assigns no subsystems; reactions are grouped by the KEGG pathway of their KEGG reaction, so a group may be only a fragment of its pathway. Arrows are two-way because the pipeline did not curate directions.

1. L-tyrosine:2-oxoglutarate aminotransferase, EC 2.6.1.1, 2.6.1.5, 2.6.1.57, 2.6.1.9
   2-oxoglutarate + L-tyrosine zwitterion ⇌ 3-(4-hydroxyphenyl)pyruvate + L-glutamate  (intracellular)
   Genes: Sulku_1483 or Sulku_1919

2. L-Tyrosine:oxygen oxidoreductase (deaminating), EC 1.4.3.2
   H(+) + H2O + dioxygen + L-tyrosine zwitterion ⇌ H(+) + NH4(+) + 3-(4-hydroxyphenyl)pyruvate + hydrogen peroxide  (intracellular)
   Genes: Sulku_1483 or Sulku_1919

3. L-tyrosine:pyruvate aminotransferase, EC 2.6.1.58
   pyruvate + L-tyrosine zwitterion ⇌ 3-(4-hydroxyphenyl)pyruvate + L-alanine zwitterion  (intracellular)
   Genes: Sulku_1483 or Sulku_1919

4. 4-Hydroxyphenylpyruvate:oxygen oxidoreductase (hydroxylating,decarboxylating), EC 1.13.11.27
   CO(2) + homogentisate ⇌ 3-(4-hydroxyphenyl)pyruvate + dioxygen  (intracellular)

5. Homogentisate:oxygen 1,2-oxidoreductase (decyclizing), EC 1.13.11.5
   H(+) + 4-maleylacetoacetate ⇌ homogentisate + dioxygen  (intracellular)

6. 4-Maleylacetoacetate cis-trans-isomerase, EC 5.2.1.2
   4-maleylacetoacetate ⇌ 4-fumarylacetoacetate(2-)  (intracellular)

7. 4-fumarylacetoacetate fumarylhydrolase, EC 3.7.1.2
   H2O + 4-fumarylacetoacetate(2-) ⇌ H(+) + acetoacetate + fumarate(2-)  (intracellular)
   Genes: MetaCyc_GHTQ_2302_MONOMER